Calvin-Benson-Bassham cycle in an organism or community that the file does not name
Subsystem of Candidatus_Phaeomarinobacter_ectocarpi (AuReMe/HoloInteract), a genome-scale metabolic model of an organism or community that the file does not name. It holds 3 reactions and 2 genes.
The model file names no subsystems; reactions are grouped by the subsystem or pathway that their identifiers have in BiGG, VMH, KEGG or MetaCyc, so a group may be only a fragment of its pathway.

1. Sedoheptulose 1,7-bisphosphate 1-phosphohydrolase
   H2O + D-sedoheptulose 1,7-bisphosphate → D-sedoheptulose 7-phosphate + phosphate  (cytosol)
   Genes: BSI__Pflu_U_BE1__k141_62218_207

2. D-fructose 1,6-diphosphatase
   β-D-fructofuranose 1,6-bisphosphate + H2O → β-D-fructofuranose 6-phosphate + phosphate  (cytosol)
   Genes: BSI__Pflu_U_BE1__k141_62218_207

3. Sedoheptulose 1,7-bisphosphate D-glyceraldehyde-3-phosphate-lyase
   D-sedoheptulose 1,7-bisphosphate ⇌ glycerone phosphate + D-erythrose 4-phosphate  (cytosol)
   Genes: BSI__Pflu_U_BE1__k141_62218_466